AGORA2 Escherichia coli chi7122: Thiamine metabolism
Organism: Escherichia coli chi7122
15 reactions and 22 genes.

1. 4-amino-5-hydroxymethyl-2-methylpyrimidine synthetase
   5-amino-1-(5-phospho-D-ribosyl)imidazole + H2O => 4-Amino-5-hydroxymethyl-2-methylpyrimidine + glycolaldehyde + 0.5 O2 + phosphate  (cytosol)
   Genes: BN16_RS02225
   MetaNetX MNXR80464

2. hydroxymethylpyrimidine kinase (ATP), EC 2.7.1.49
   4-Amino-5-hydroxymethyl-2-methylpyrimidine + ATP => 4-Amino-2-methyl-5-phosphomethylpyrimidine + ADP + H+  (cytosol)
   Genes: BN16_RS11495
   MetaNetX MNXR2985

3. phosphomethylpyrimidine kinase, EC 2.7.4.7
   4-Amino-2-methyl-5-phosphomethylpyrimidine + ATP => 2-Methyl-4-amino-5-hydroxymethylpyrimidine diphosphate + ADP  (cytosol)
   Genes: 475609.3.2193_18.peg
   MetaNetX MNXR69768

4. thiamine-phosphate diphosphorylase, EC 2.5.1.3
   2-Methyl-4-amino-5-hydroxymethylpyrimidine diphosphate + 4-Methyl-5-(2-phosphoethyl)-thiazole + H+ => Diphosphate + Thiamin monophosphate  (cytosol)
   Genes: BN16_RS02230
   MetaNetX MNXR55960

5. Thiamin Phosphatase, EC 3.1.3.1, 3.1.3.100, 3.1.3.2
   H2O + Thiamin monophosphate => phosphate + Thiamin  (cytosol)
   KEGG R02135; MetaNetX MNXR104823

6. thiamine kinase, EC 2.7.1.89
   ATP + Thiamin => ADP + H+ + Thiamin monophosphate  (cytosol)
   Genes: WP_001116566.1 or BN16_RS15885

7. thiamine-phosphate kinase, EC 2.7.4.16
   ATP + Thiamin monophosphate => ADP + Thiamine diphosphate  (cytosol)
   Genes: BN16_RS19540 or WP_000742089.1

8. Thiamine-phosphate diphosphorylase
   2-Methyl-4-amino-5-hydroxymethylpyrimidine diphosphate + 4-Methyl-5-[2-(phosphonooxy)ethyl]-1,3-thiazole-2-carboxylate + 2 H+ <=> CO2 + Diphosphate + Thiamin monophosphate  (cytosol)
   Genes: 475609.3.4190_5.peg

9. thiaminase, EC 3.5.99.2
   H2O + Thiamin => 4-Amino-5-hydroxymethyl-2-methylpyrimidine + 4-Methyl-5-(2-hydroxyethyl)-thiazole + H+  (cytosol)
   Genes: BN16_RS18350 or WP_000766900.1 or WP_001237072.1
   MetaNetX MNXR5106

10. hydroxyethylthiazole kinase, EC 2.7.1.50
   4-Methyl-5-(2-hydroxyethyl)-thiazole + ATP => 4-Methyl-5-(2-phosphoethyl)-thiazole + ADP + H+  (cytosol)
   Genes: BN16_RS11490 or WP_001195605.1
   MetaNetX MNXR2946

11. 4-amino-2-methyl-5-phosphomethylpyrimidine synthetase
   5-amino-1-(5-phospho-D-ribosyl)imidazole + H2O + NAD+ => 4-Amino-2-methyl-5-phosphomethylpyrimidine + 2 Formate + 3 H+ + NADH  (cytosol)
   MetaNetX MNXR68362

12. 4-amino-2-methyl-5-phosphomethylpyrimidine synthetase
   5-amino-1-(5-phospho-D-ribosyl)imidazole + S-Adenosyl-L-methionine => 4-Amino-2-methyl-5-phosphomethylpyrimidine + carbon monoxide + 5-Deoxyadenosine + Formate + 2 H+ + L-methionine  (cytosol)
   Genes: 475609.3.4191_16.peg

13. tRNA uracil 4-sulfurtransferase
   Adenylyl-[ThiS protein] + S-sulfanylcysteine-[IscS protein] + NADPH <=> AMP + HS-[IscS protein] + NADP+ + Thiocarboxy-[ThiS protein]  (cytosol)
   Genes: 475609.3.420_21.peg

14. Thiazole synthase
   1-deoxy-D-xylulose 5-phosphate + Iminoglycine + Thiocarboxy-[ThiS protein] <=> 2-[(2R,5Z)-2-Carboxy-4-methylthiazol-5(2H)-ylidene]ethyl phosphate + 2 H2O + H+ + [ThiS protein]  (cytosol)
   Genes: 475609.3.4187.peg

15. thiazole phosphate synthesis
   ATP + L-cysteine + 1-deoxy-D-xylulose 5-phosphate + L-tyrosine => 4-Hydroxy-benzyl alcohol + 4-Methyl-5-(2-phosphoethyl)-thiazole + L-alanine + AMP + CO2 + H2O + H+ + Diphosphate  (cytosol)
   Genes: BN16_RS02245 and (WP_001166230.1 or BN16_RS02240) and BN16_RS02235 and unknown gene and WP_000144575.1 and unknown gene
   MetaNetX MNXR69971